Path2Models BMID000000142213: Biosynthesis of siderophore group nonribosomal peptides
Organism: Natrinema pellirubrum (strain DSM 15624 / JCM 10476 / NCIMB 786)
1 reaction and 1 gene.
The model assigns no subsystems; reactions are grouped by the KEGG pathway of their KEGG reaction, so a group may be only a fragment of its pathway. Arrows are two-way because the pipeline did not curate directions.

1. chorismate hydroxymutase (MNXR3070_i), EC 5.4.4.2, 5.4.99.6
   chorismate(2-) <=> isochorismate(2-)  (intracellular)
   Genes: NATPE_RS11020 [Natpe_2345]